Organism: Mus musculus
Category: Metabolite Pathway / Metabolic

Description:
A triglyceride (TG, triacylglycerol, TAG, or triacylglyceride) is an ester derived from glycerol and three fatty acids. Triglycerides are the main constituents of body fat in humans and other animals, as well as vegetable fat. They are also present in the blood to enable the bidirectional transference of adipose fat and blood glucose from the liver, and are a major component of human skin oils. (Wikipedia) De novo biosynthesis of triglycerides is also known as the phosphatidic acid pathway, and it is mainly associated with the liver and adipose tissue. All membrane-localized enzymes are coloured dark green in the image. First, dihydroxyacetone phosphate (or glycerone phosphate) from glycolysis is used by the cytosolic enzyme glycerol-3-phosphate dehydrogenase [NAD(+)] to synthesize sn-glycerol 3-phosphate. Second, the mitochondrial outer membrane enzyme glycerol-3-phosphate acyltransferase esterifies an acyl-group to the sn-1 position of sn-glycerol 3-phosphate to form 1-acyl-sn-glycerol 3-phosphate (lysophosphatidic acid or LPA). The next three steps are localized to the endoplasmic reticulum membrane. The enzyme 1-acyl-sn-glycerol-3-phosphate acyltransferase converts LPA into phosphatidic acid (1,2-diacyl-sn-glycerol 3-phosphate) by esterifying an acyl-group to the sn-2 position of the glycerol backbone. Next, magnesium-dependent phosphatidate phosphatase catalyzes the conversion of phosphatidic acid into diacylglycerol. Last, the enzyme diacylglycerol O-acyltransferase synthesizes triacylglycerol from diacylglycerol and a fatty acyl-CoA.

Reactions among these elements:
1. Dihydroxyacetone phosphate + NADH => Glycerol 3-phosphate + NAD; catalyst: Glycerol-3-phosphate dehydrogenase [NAD(+)], cytoplasmic (Gpd1)
2. Octanoyl-CoA + Glycerol 3-phosphate => Coenzyme A + LysoPA(8:0/0:0); catalyst: Glycerol-3-phosphate acyltransferase (Gpam)
3. LysoPA(8:0/0:0) + Anteisoheptadecanoyl-CoA => Coenzyme A + PA(8:0/a-17:0); catalyst: 1-Acyl-sn-glycerol-3-phosphate acyltransferase (Agpat2)
4. PA(8:0/a-17:0) + Water => DG(8:0/a-17:0/0:0) + Phosphate; catalyst: Phosphatidate phosphatase (Lpin1)
5. DG(8:0/a-17:0/0:0) + Lauroyl-CoA => TG(8:0/a-17:0/12:0) + Coenzyme A; catalyst: Diacylglycerol O-acyltransferase

Proteins:
Glycerol-3-phosphate dehydrogenase [NAD(+)], cytoplasmic (Gpd1, P13707)

Metabolites:
Anteisoheptadecanoyl-CoA; Coenzyme A; DG(8:0/a-17:0/0:0); Dihydroxyacetone phosphate; Glycerol 3-phosphate; Hydrogen Ion; Lauroyl-CoA; LysoPA(8:0/0:0); NAD; NADH; Octanoyl-CoA; PA(8:0/a-17:0); Phosphate; TG(8:0/a-17:0/12:0); Water

References:
PMID 3027100, PMID 3755721, PMID 3015943, PMID 1721057, PMID 16682971, PMID 16141072, PMID 9299423, PMID 14656967, PMID 15367102, PMID 11792863, PMID 11138012, PMID 9789033

Pathway: De Novo Triacylglycerol Biosynthesis TG(8:0/a-17:0/12:0) (SMP0145840)